L-carnitine degradation I in an organism or community that the file does not name
Subsystem of output_pathwaytools_ec042 (PaulineGHG/aucomana), a genome-scale metabolic model of an organism or community that the file does not name. It holds 4 reactions and 4 genes.

reaction | equation | compartment | EC | gene rule | PMID
probable crotonobetaine/carnitine-CoA ligase | CoA + L-carnitine + ATP → (R)-carnitinyl-CoA + AMP + diphosphate | cytosol | - | EC042_0039 | -
carnitinyl-CoA dehydratase | (R)-carnitinyl-CoA ⇌ H2O + crotonobetainyl-CoA | cytosol | - | EC042_0038 | -
crotonobetainyl-CoA dehydrogenase | crotonobetainyl-CoA + a reduced electron-transfer flavoprotein → γ-butyrobetainyl-CoA + an oxidized electron-transfer flavoprotein + H+ | cytosol | - | EC042_0041 | -
crotonobetainyl-CoA:carnitine CoA-transferase | γ-butyrobetainyl-CoA + L-carnitine → γ-butyrobetaine + (R)-carnitinyl-CoA | cytosol | - | EC042_0040 | -